One subsystem of AGORA2 Escherichia coli O104 H4 str LB226692, a genome-scale metabolic model of Escherichia coli O104 H4 str LB226692, version 2.01: 7 reactions and 11 genes.

reaction | equation | compartment | EC | gene rule | PMID
N-acetylglutamate synthase | Acetyl-CoA + L-glutamate → N-acetyl-L-glutamate(2-) + CoA + H+ | cytosol | 2.3.1.1 | 1040638.5.3147_1.peg | -
Acetylornithine deacetylase, reversible | N(2)-acetyl-L-ornithine + H2O ⇌ Acetate + Ornithine | cytosol | 3.5.1.14, 3.5.1.16 | 1040638.5.1510_14.peg or 1040638.5.1943_10.peg or 1040638.5.1944_10.peg or 1040638.5.2959_14.peg or 1040638.5.3811_8.peg | -
ornithine carbamoyltransferase | Carbamoyl phosphate + Ornithine ⇌ L-citrulline + H+ + phosphate | cytosol | 2.1.3.3 | 1040638.5.4925_21.peg | -
Ornithine Decarboxylase | H+ + Ornithine → CO2 + Putrescine | cytosol | 4.1.1.17 | Escherichia_coli_O104_H4_str_LB226692__.RAST.CDS.2409 or Escherichia_coli_O104_H4_str_LB226692__.RAST.CDS.5236 | -
Spermidine Synthase | S-Adenosylmethioninamine + Putrescine → 5-Methylthioadenosine + H+ + Spermidine | cytosol | 2.5.1.16 | Escherichia_coli_O104_H4_str_LB226692__.RAST.CDS.530 | -
N-acetyl-g-glutamyl-phosphate reductase | 2-acetamido-5-oxopentanoate + NADP+ + phosphate ⇌ N-acetyl-L-gamma-glutamyl phosphate(3-) + H+ + NADPH | cytosol | 1.2.1.38 | 1040638.5.4535.peg | -
L-Glutamate 5-Semialdehyde Dehydratase (Spontaneous) | L-Glutamate 5-semialdehyde → 1-Pyrroline-5-carboxylate + H2O + H+ | cytosol | - | - | -

Subsystem: Urea cycle